One subsystem of 1034345.3 (emmamglass/ProbioticsAndWomensHealth), a genome-scale metabolic model of Senegalimassilia anaerobia JC110: 12 reactions and 11 genes.
The model file names no subsystems; reactions are grouped by the subsystem or pathway that their identifiers have in BiGG, VMH, KEGG or MetaCyc, so a group may be only a fragment of its pathway.
Gene identifiers with a prefix, such as ele:Elen_2895, appear to be sequence matches in KEGG and can belong to other species.

reaction | equation | compartment | EC | gene rule | PMID
(2-amino-4-hydroxy-7,8-dihydropteridin-6-yl)methyl-diphosphate:4-aminobenzoate 2-amino-4-hydroxydihydropteridine-6-methenyltransferase | ABEE + 2-Amino-4-hydroxy-6-hydroxymethyl-7-8-dihydropteridinediphosphate -> Dihydropteroate + PPi | cytosol | 2.5.1.15 | ele:Elen_2895 | -
2-Amino-4-hydroxy-6-hydroxymethyl-7,8-dihydropteridine:4- | 6-hydroxymethyl dihydropterin + ABEE <-> H2O + Dihydropteroate | cytosol | 2.5.1.15 | ele:Elen_2895 | -
7,8-dihydrofolate synthetase | ATP + L-Glutamate + Dihydropteroate -> Dihydrofolate + ADP + Phosphate + H+ | cytosol | 6.3.2.12, 6.3.2.17 | eyy:EGYY_25960 | -
Molybdenum Cofactor Biosynthesis Protein 1 | H2O + GTP -> 8-amino-2,12,12-trihydroxy-4,4a,5a,6,9,10,11,11a,12,12a-decahydro-[1,3,2]dioxaphosphinino[4',5':5,6]pyrano[3,2-g]pteridine 2-oxide + PPi + H+ | cytosol | 4.1.99.18 | pmeg:FNZ07_27580 or acf:AciM339_1363 or eyy:EGYY_21640 or mpy:Mpsy_0101 | -
Gtp 8,9-Hydrolase | H2O + GTP -> Formamidopyrimidine nucleoside triphosphate + H+ | cytosol | 3.5.4.16 | gpa:GPA_27440 or ful:C4N20_06915 | -
Formamidopyrimidine Nucleoside Triphosphate Amidohydrolase | H2O + Formamidopyrimidine nucleoside triphosphate <-> Formate + 2,5-Diaminopyrimidine nucleoside triphosphate + H+ | cytosol | 3.5.4.16 | gpa:GPA_27440 or ful:C4N20_06915 | -
2,5-Diaminopyrimidine Nucleoside Triphosphate Mutase | 2,5-Diaminopyrimidine nucleoside triphosphate <-> 2,5-Diamino-6-(5'-triphosphoryl-3',4'-trihydroxy-2'-oxopentyl)- amino-4-oxopyrimidine | cytosol | 3.5.4.16 | gpa:GPA_27440 or ful:C4N20_06915 | -
2-Amino-4-Hydroxy-6-(Erythro-1,2,3-Trihydroxypropyl) Dihydropteridine Triphosphate Hydrolase | 2,5-Diamino-6-(5'-triphosphoryl-3',4'-trihydroxy-2'-oxopentyl)- amino-4-oxopyrimidine -> 7,8-Dihydroneopterin 3'-triphosphate + H2O | cytosol | 3.5.4.16 | gpa:GPA_27440 or ful:C4N20_06915 | -
2-Amino-4-Hydroxy-6-(Erythro-1,2,3-Trihydroxypropyl) Dihydropteridine Triphosphate Lyase | 7,8-Dihydroneopterin 3'-triphosphate <-> 6-Pyruvoyltetrahydropterin + Triphosphate | cytosol | 4.2.3.12 | aeq:AEQU_1529 | -
7,8-Dihydroneopterin 3'-Triphosphate Acetaldehyde-Lyase (6-Carboxy-5,6,7,8-Tetrahydropterin And Triphosphate-Forming) | H2O + 7,8-Dihydroneopterin 3'-triphosphate <-> 2-amino-4-oxo-3,4,5,6,7,8-hexahydropteridine-6-carboxylate + Acetaldehyde + H+ + Triphosphate | cytosol | 4.1.2.50 | aeq:AEQU_1529 | -
2-Amino-4-Hydroxy-6-(Erythro-1,2,3-Trihydroxypropyl) Dihydropteridine Triphosphate Phosphohydrolase (Alkaline Optimum) | 3 H2O + 7,8-Dihydroneopterin 3'-triphosphate -> Dihydroneopterin + 3 Phosphate + 2 H+ | cytosol | 3.1.3.1 | pmo:Pmob_1448 | -
7-carboxy-7-carbaguanine:ammonia ligase (ADP-forming) | 2-amino-4-oxo-4,7-dihydro-3H-pyrrolo[2,3-d]pyrimidine-5-carboxylate + ATP + NH3 -> 7-Cyano-7-deazaguanine + H2O + ADP + Phosphate + H+ | cytosol | 6.3.4.20 | aeq:AEQU_1527 | -

Subsystem: Folate biosynthesis